ethylene glycol degradation in an organism or community that the file does not name
Subsystem of Oscillatoria-nigro-viridis (paromita98/RECONSTRUCTION-OF-GENOME-SCALE-METABOLIC-MODEL), a genome-scale metabolic model of an organism or community that the file does not name. It holds 6 reactions and 4 genes.

1. 1,2-Ethanediol:NAD+ oxidoreductase, EC 1.1.1.77
   NAD + 1,2-Ethanediol <=> H+ + NADH + Glycolaldehyde  (cytosol)
   Genes: NC_019729_1_6436876_6439458

2. glycolaldehyde:NAD+ oxidoreductase, EC 1.2.1.21
   H2O + NAD + Glycolaldehyde <=> 2 H+ + NADH + Glycolate  (cytosol)
   Genes: NC_019729_1_153372_151996 or NC_019729_1_3263747_3262245 or NC_019729_1_976207_977715

3. Propane-1,2-diol:NAD+ oxidoreductase, EC 1.1.1.77
   NAD + 1,2-Propanediol <=> H+ + NADH + L-Lactaldehyde  (cytosol)
   Genes: NC_019729_1_6436876_6439458

4. (S)-lactaldehyde:NAD+ oxidoreductase, EC 1.2.1.21
   H2O + NAD + L-Lactaldehyde => 2 H+ + NADH + L-Lactate  (cytosol)
   Genes: NC_019729_1_153372_151996 or NC_019729_1_3263747_3262245 or NC_019729_1_976207_977715

5. (S)-Propane-1,2-diol:NAD+ oxidoreductase, EC 1.1.1.77
   NAD + (2S)-propane-1,2-diol <=> H+ + NADH + L-Lactaldehyde  (cytosol)
   Genes: NC_019729_1_6436876_6439458

6. (R)-Propane-1,2-diol:NAD+ oxidoreductase, EC 1.1.1.77
   NAD + (R)-1,2-Propanediol <=> H+ + NADH + D-Lactaldehyde  (cytosol)
   Genes: NC_019729_1_6436876_6439458